Citrate cycle (TCA cycle) in Faecalitalea cylindroides (metagenomic species pangenome msp_0698)
Subsystem of Gut microbiome atlas model msp_0698, a genome-scale metabolic model of Faecalitalea cylindroides (metagenomic species pangenome msp_0698). It holds 9 reactions.
The model file names no subsystems; reactions are grouped by the subsystem or pathway that their identifiers have in BiGG, VMH, KEGG or MetaCyc, so a group may be only a fragment of its pathway.

- NAD + L-Malate <=> NADH + Oxaloacetate + H+ in the cytosol. (S)-malate:NAD+ oxidoreductase (EC 1.1.1.37), no gene assigned.
- H2O + Acetyl-CoA + Oxaloacetate => CoA + H+ + Citrate in the cytosol. Citrate oxaloacetate-lyase ((pro-3S)-CH2COO- -> acetyl-CoA) (EC 2.3.3.1, 2.3.3.3, 4.1.3.7), no gene assigned.
- Citrate <=> H2O + cis-Aconitate in the cytosol. citrate hydro-lyase (EC 4.2.1.3, 4.2.1.4), no gene assigned.
- Isocitrate <=> H2O + cis-Aconitate in the cytosol. isocitrate hydro-lyase (EC 4.2.1.3), no gene assigned.
- ATP + CoA + Succinate <=> ADP + Phosphate + Succinyl-CoA in the cytosol. Succinate:CoA ligase (ADP-forming) (EC 6.2.1.4, 6.2.1.5), no gene assigned.
- Succinyl-CoA + Dihydrolipoamide <=> CoA + S-Succinyldihydrolipoamide in the cytosol. succinyl-CoA:enzyme N6-(dihydrolipoyl)lysine S-succinyltransferase (EC 2.3.1.61), no gene assigned.
- NAD + Isocitrate => NADH + CO2 + 2-Oxoglutarate in the cytosol. Isocitrate:NAD+ oxidoreductase (decarboxylating) (EC 1.1.1.41, 1.1.1.286), no gene assigned.
- L-Malate <=> H2O + Fumarate in the cytosol. (S)-Malate hydro-lyase (EC 4.2.1.2), no gene assigned.
- Succinate + Q <=> Fumarate + QH2 in the cytosol. Succinate:ubiquinone oxidoreductase (EC 1.3.5.1), no gene assigned.